One subsystem of 161 (SBRG/bigg_models), a genome-scale metabolic model of an organism or community that the file does not name: 10 reactions and 12 genes.

1. Alanine racemase, EC 5.1.1.1
   L-Alanine ⇌ D-Alanine  (cytosol)
   Genes: SDY_4521

2. D-Amino acid dehydrogenase, EC 1.4.99.1
   D-Alanine + FAD + H2O → Pyruvate + Ammonium + FADH2  (cytosol)
   Genes: SDY_1226

3. L-alanine transaminase, EC 2.6.1.2
   L-Alanine + 2-Oxoglutarate ⇌ L-Glutamate + Pyruvate  (cytosol)
   Genes: SDY_2486 or SDY_2577

4. Aspartate transaminase, EC 2.6.1.1
   L-Aspartate + 2-Oxoglutarate ⇌ L-Glutamate + Oxaloacetate  (cytosol)
   Genes: SDY_2329

5. L-asparaginase, EC 3.5.1.1, 3.5.1.38, 3.5.5.4
   L-Asparagine + H2O → L-Aspartate + Ammonium  (periplasm)
   Genes: SDY_3115

6. VPAMT
   L-Alanine + 3-Methyl-2-oxobutanoate → Pyruvate + L-Valine  (cytosol)
   Genes: SDY_3707

7. L-asparaginase, EC 3.5.1.1, 3.5.1.38, 3.5.5.4
   L-Asparagine + H2O → L-Aspartate + Ammonium  (cytosol)
   Genes: SDY_1506 or SDY_0759

8. Asparagine synthase (glutamine-hydrolysing), EC 6.3.5.4
   ATP + L-Aspartate + H2O + L-Glutamine → AMP + Diphosphate + L-Asparagine + L-Glutamate + H+  (cytosol)
   Genes: SDY_0608

9. Asparagine synthetase, EC 6.3.1.1, 6.3.5.4
   ATP + L-Aspartate + Ammonium → AMP + H+ + L-Asparagine + Diphosphate  (cytosol)
   Genes: SDY_4004

10. L-aspartase, EC 4.3.1.1
   L-Aspartate → Ammonium + Fumarate  (cytosol)
   Genes: SDY_4444

Genes: SDY_4521, SDY_2486, SDY_2577, SDY_1506, SDY_0759, SDY_3115, SDY_0608, SDY_4004, SDY_4444, SDY_2329, SDY_1226, SDY_3707

Subsystem: Alanine and Aspartate Metabolism